The Consensus Genome-Scale Metabolic Model of Yeast (hongzhonglu/digital_cell_course): genome-scale metabolic model of Saccharomyces cerevisiae S288C
File BY4741_Stressed_1784042160_C50_BY89.xml in the GitHub repository hongzhonglu/digital_cell_course.

The model has 2989 reactions, 2370 metabolites and 793 genes. Metabolites by compartment: cytoplasm 751, extracellular 278, mitochondrion 235, endoplasmic reticulum membrane 224, mitochondrial membrane 145, lipid particle 124, endoplasmic reticulum 112, peroxisome 103, cell envelope 97, vacuolar membrane 78, nucleus 68, Golgi 56, Golgi membrane 55, vacuole 44.

Subsystems (reactions, genes):
- Glycerophospholipid metabolism: 356, 23
- Exchange reaction: 273, 0
- Glycerolipid metabolism: 251, 26
- Transport [c, e]: 210, 92
- SLIME reaction: 188, 0
- Transport [c, m]: 111, 30
- Inositol phosphate metabolism: 87, 13
- Sphingoglycolipid metabolism: 80, 1
- Transport [erm, lp]: 78, 0
- Transport [c, erm]: 72, 3
- Purine metabolism: 62, 38
- Transport [c, n]: 49, 0
- Pyrimidine metabolism: 44, 19
- Transport [ce, erm]: 44, 0
- Fatty acid degradation: 40, 3
- Transport [er, g]: 40, 0
- Transport [erm, vm]: 40, 0
- Transport [c, v]: 38, 9
- Transport [c, lp]: 34, 0
- Transport [erm, gm]: 33, 2
- Transport [c, ce]: 32, 4
- Glycine, serine and threonine metabolism: 30, 21
- Transport [erm, mm]: 30, 0
- Transport [c, p]: 28, 1
- Transport [c, er]: 28, 4
- tRNA metabolism: 27, 27
- Arginine and proline metabolism: 26, 16
- Glycolysis / gluconeogenesis: 26, 42
- Valine, leucine and isoleucine metabolism: 23, 12
- Cysteine and methionine metabolism: 22, 24
- Phenylalanine, tyrosine and tryptophan biosynthesis: 21, 14
- Fatty acid ester pathway: 21, 22
- Fatty acid biosynthesis: 19, 10
- Steroid biosynthesis: 19, 14
- Tryptophan metabolism: 18, 14
- Citrate cycle (TCA cycle): 18, 23
- Nicotinate and nicotinamide metabolism: 17, 18
- N-glycan biosynthesis: 16, 25
- Sphingolipid metabolism: 16, 6
- Porphyrin and chlorophyll metabolism: 14, 23
- Transport [c, g]: 14, 2
- Transport [c, mm]: 14, 0
- Alanine, aspartate and glutamate metabolism: 13, 15
- Sulfur metabolism: 13, 12
- Pentose phosphate pathway: 13, 19
- Alternate carbon metabolism: 13, 7
- Transport [c, vm]: 13, 0
- Thiamine metabolism: 12, 8
- Histidine metabolism: 11, 8
- Riboflavin metabolism: 11, 12
- Complex alcohol metabolism: 11, 12
- Pyruvate metabolism: 11, 15
- Glutathione metabolism: 11, 19
- Dipeptidases: 11, 1
- Starch and sucrose metabolism: 10, 27
- Folate biosynthesis: 10, 9
- Tyrosine metabolism: 10, 7
- Oxidative phosphorylation: 10, 52
- Pantothenate and coa biosynthesis: 9, 10
- Vitamin b6 metabolism: 9, 4
- Arginine biosynthesis: 9, 8
- Growth: 9, 0
- Biosynthesis of unsaturated fatty acids: 9, 4
- Fructose and mannose metabolism: 8, 9
- Terpenoid backbone biosynthesis: 8, 8
- Transport [erm, n]: 8, 0
- Transport [vm, gm]: 8, 0
- Transport [vm, ce]: 8, 0
- Lysine metabolism: 7, 10
- Phenylalanine metabolism: 7, 11
- Pentose and glucuronate interconversions: 7, 3
- Amino sugar and nucleotide sugar metabolism: 7, 8
- Butanoate metabolism: 6, 5
- Glyoxylate and dicarboxylate metabolism: 6, 2
- Arachidonic acid metabolism: 6, 1
- Transport [c, gm]: 6, 0
- One carbon pool by folate: 5, 8
- Galactose metabolism: 5, 2
- Transport [erm, er]: 5, 1
- Transport [p, m]: 5, 0
- Ubiquinone and other terpenoid-quinone biosynthesis: 4, 1
- Beta-alanine metabolism: 4, 3
- Nitrogen metabolism: 4, 1
- Transport [m, mm]: 4, 2
- Glycosylphosphatidylinositol (gpi)-anchor biosynthesis: 3, 4
- C5-branched dibasic acid metabolism: 3, 2
- Cellular response to anaerobic conditions: 2, 1
- Propanoate metabolism: 2, 1
- Superoxide metabolism: 2, 2
- Lipoic acid metabolism: 2, 1
- Ascorbate and aldarate metabolism: 2, 1
- Taurine and hypotaurine metabolism: 2, 0
- Biotin metabolism: 1, 0
- Carnitine metabolism: 1, 2
- Transport [e, ce]: 1, 2
- Transport [m, v]: 1, 2
- Other: 1, 1
- Insect hormone biosynthesis: 1, 1

Biomass reaction biomass pseudoreaction: 55.3 ATP + 55.3 H2O + lipid + protein + carbohydrate + RNA + DNA + cofactor + ion => 55.3 ADP + biomass + 55.3 H+ + 55.3 phosphate